ethylene glycol degradation in an organism or community that the file does not name
Subsystem of filtered-Reactions.tbl (DriesClose/Validation-PaRMMoSaHN), a genome-scale metabolic model of an organism or community that the file does not name. It holds 4 reactions and 1 gene.

- NAD + 1,2-Ethanediol <=> H+ + NADH + Glycolaldehyde in the cytosol. 1,2-Ethanediol:NAD+ oxidoreductase (EC 1.1.1.77), encoded by EABAIN_11850.
- NAD + 1,2-Propanediol <=> H+ + NADH + L-Lactaldehyde in the cytosol. Propane-1,2-diol:NAD+ oxidoreductase (EC 1.1.1.77), encoded by EABAIN_11850.
- NAD + (2S)-propane-1,2-diol <=> H+ + NADH + L-Lactaldehyde in the cytosol. (S)-Propane-1,2-diol:NAD+ oxidoreductase (EC 1.1.1.77), encoded by EABAIN_11850.
- NAD + (R)-1,2-Propanediol <=> H+ + NADH + D-Lactaldehyde in the cytosol. (R)-Propane-1,2-diol:NAD+ oxidoreductase (EC 1.1.1.77), encoded by EABAIN_11850.